MetaCyc:seleno-amino acid biosynthesis (plants) in an organism or community that the file does not name
Subsystem of Model Exported from COBRA Toolbox (emilpaulitz/PCM), a genome-scale metabolic model of an organism or community that the file does not name. It holds 3 reactions and 5 genes.

reaction | equation | compartment | EC | gene rule | PMID
acetyl-CoA:L-serine O-acetyltransferase | [FA0705] CoA 2:0 [Acetyl coenzyme A] + Serine => Coenzyme A + O-Acetyl-L-serine | chloroplast | 2.3.1.30 | T459_20883 or T459_24664 | -
O3-Acetyl-L-serine acetate-lyase (adding hydrogen sulfide) | O-Acetyl-L-serine + Hydrogen selenide => Acetate + H+, proton + L-Selenocysteine | chloroplast | 2.5.1.47 | T459_03488 | -
5-methyltetrahydropteroyltri-L-glutamate:L-selenohomocysteine Se-methyltransferase | 5-Methyltetrahydropteroyltri-L-glutamate + Selenohomocysteine => Tetrahydropteroyltri-L-glutamate + L-Selenomethionine | chloroplast | 2.1.1.14 | T459_01882 or lcl_AYRZ02000010.1_prot_PHT71251.1_1753 | -